Cardiolipin Biosynthesis CL(20:4(5Z,8Z,11Z,14Z)/18:1(9Z)/22:5(4Z,7Z,10Z,13Z,16Z)/22:5(4Z,7Z,10Z,13Z,16Z)) (SMP0029666, PW030543)

Organism: Homo sapiens
Category: Metabolic

Reactions:
1. NADH + Dihydroxyacetone phosphate + Hydrogen Ion => NAD + Glycerol 3-phosphate; catalysed by Glycerol-3-phosphate dehydrogenase [NAD(+)], cytoplasmic (GPD1)
2. Arachidonyl-CoA + Glycerol 3-phosphate => Coenzyme A + LPA(20:4(5Z,8Z,11Z,14Z)/0:0); catalysed by Glycerol-3-phosphate acyltransferase 1, mitochondrial (GPAM)
3. LPA(20:4(5Z,8Z,11Z,14Z)/0:0) + Oleoyl-CoA => Coenzyme A + PA(20:4(5Z,8Z,11Z,14Z)/18:1(9Z)); catalysed by 1-acyl-sn-glycerol-3-phosphate acyltransferase epsilon (AGPAT5)
4. PA(20:4(5Z,8Z,11Z,14Z)/18:1(9Z)) + Cytidine triphosphate => CDP-DG(20:4(5Z,8Z,11Z,14Z)/18:1(9Z)) + Pyrophosphate; catalysed by Phosphatidate cytidylyltransferase 2 (CDS2); EC 2.7.7.41
5. CDP-DG(20:4(5Z,8Z,11Z,14Z)/18:1(9Z)) + Glycerol 3-phosphate => Cytidine monophosphate + PGP(20:4(5Z,8Z,11Z,14Z)/18:1(9Z)); catalysed by CDP-diacylglycerol--glycerol-3-phosphate 3-phosphatidyltransferase, mitochondrial (PGS1); EC 2.7.8.5
6. Water + PGP(20:4(5Z,8Z,11Z,14Z)/18:1(9Z)) => Phosphate + PG(20:4(5Z,8Z,11Z,14Z)/18:1(9Z)); catalysed by Phosphatidylglycerophosphatase and protein-tyrosine phosphatase 1 (PTPMT1)
7. CDP-DG(22:5(4Z,7Z,10Z,13Z,16Z)/22:5(4Z,7Z,10Z,13Z,16Z)) + PG(20:4(5Z,8Z,11Z,14Z)/18:1(9Z)) => Cytidine monophosphate + CL(20:4(5Z,8Z,11Z,14Z)/18:1(9Z)/22:5(4Z,7Z,10Z,13Z,16Z)/22:5(4Z,7Z,10Z,13Z,16Z)); catalysed by Cardiolipin synthase (CRLS1)

Linked pathways:
Glycolysis via Dihydroxyacetone phosphate

Proteins:
Phosphatidate cytidylyltransferase 2 (CDS2, O95674); Cardiolipin synthase (CRLS1, Q9UJA2); CDP-diacylglycerol--glycerol-3-phosphate 3-phosphatidyltransferase, mitochondrial (PGS1, Q32NB8); Glycerol-3-phosphate acyltransferase 1, mitochondrial (GPAM, Q9HCL2); Glycerol-3-phosphate dehydrogenase [NAD(+)], cytoplasmic (GPD1, P21695); Phosphatidylglycerophosphatase and protein-tyrosine phosphatase 1 (PTPMT1, Q8WUK0); 1-acyl-sn-glycerol-3-phosphate acyltransferase epsilon (AGPAT5, Q9NUQ2)

Metabolites:
Arachidonyl-CoA; CDP-DG(20:4(5Z,8Z,11Z,14Z)/18:1(9Z)); CDP-DG(22:5(4Z,7Z,10Z,13Z,16Z)/22:5(4Z,7Z,10Z,13Z,16Z)); CL(20:4(5Z,8Z,11Z,14Z)/18:1(9Z)/22:5(4Z,7Z,10Z,13Z,16Z)/22:5(4Z,7Z,10Z,13Z,16Z)); Coenzyme A; Cytidine monophosphate; Cytidine triphosphate; Dihydroxyacetone phosphate; Glycerol 3-phosphate; Hydrogen Ion; LPA(20:4(5Z,8Z,11Z,14Z)/0:0); NAD; NADH; Oleoyl-CoA; PA(20:4(5Z,8Z,11Z,14Z)/18:1(9Z)); PG(20:4(5Z,8Z,11Z,14Z)/18:1(9Z)); PGP(20:4(5Z,8Z,11Z,14Z)/18:1(9Z)); Phosphate; Pyrophosphate; Water

Summary:
Cardiolipin (CL) is an important component of the inner mitochondrial membrane where it constitutes about 20% of the total lipid composition. It is essential for the optimal function of numerous enzymes that are involved in mitochondrial energy metabolism. (Wikipedia) Cardiolipin biosynthesis occurs mainly in the mitochondria, but there also exists an alternative synthesis route for CDP-diacylglycerol that takes place in the endoplasmic reticulum. This second route may supplement this pathway. All membrane-localized enzymes are coloured dark green in the image. First, dihydroxyacetone phosphate (or glycerone phosphate) from glycolysis is used by the cytosolic enzyme glycerol-3-phosphate dehydrogenase [NAD(+)] to synthesize sn-glycerol 3-phosphate. Second, the mitochondrial outer membrane enzyme glycerol-3-phosphate acyltransferase esterifies an acyl-group to the sn-1 position of sn-glycerol 3-phosphate to form 1-acyl-sn-glycerol 3-phosphate (lysophosphatidic acid or LPA). Third, the enzyme 1-acyl-sn-glycerol-3-phosphate acyltransferase converts LPA into phosphatidic acid (PA or 1,2-diacyl-sn-glycerol 3-phosphate) by esterifying an acyl-group to the sn-2 position of the glycerol backbone. PA is then transferred to the inner mitochondrial membrane to continue cardiolipin synthesis. Fourth, magnesium-dependent phosphatidate cytidylyltransferase catalyzes the conversion of PA into CDP-diacylglycerol. Fifth, CDP-diacylglycerol--glycerol-3-phosphate 3-phosphatidyltransferase synthesizes phosphatidylglycerophosphate (PGP). Sixth, phosphatidylglycerophosphatase and protein-tyrosine phosphatase dephosphorylates PGP to form phosphatidylglycerol (PG). Last, cardiolipin synthase catalyzes the synthesis of cardiolipin by transferring a phosphatidyl group from a second CDP-diacylglycerol to PG. It requires a divalent metal cation cofactor.

References:
PMID 16678169, PMID 21173190, PMID 22409430, PMID 18238778, PMID 16460752, PMID 24549054, PMID 7772607, PMID 14702039, PMID 17974005